One subsystem of AGORA2 Escherichia coli KTE93, a genome-scale metabolic model of Escherichia coli KTE93, version 2.01: 24 reactions and 23 genes.

- S-Adenosyl-L-methionine + zymosterol <=> S-Adenosyl-L-homocysteine + Fecosterol + H+ in the cytosol. S-Adenosyl-L-methionine:zymosterol C-methyltransferase, encoded by A1WE_RS08060 or WP_000816232.1.
- S-Adenosyl-L-methionine + Cycloartenol <=> 24-Methylenecycloartanol + S-Adenosyl-L-homocysteine + H+ in the cytosol. S-Adenosyl-L-methionine: Cycloartenol Methyltransferase, encoded by A1WE_RS08060 or WP_000816232.1.
- Protein N6,N6-dimethyl-L-lysine + S-Adenosyl-L-methionine <=> Protein N6,N6,N6-trimethyl-L-lysine + S-Adenosyl-L-homocysteine in the cytosol. S-Adenosyl-L-methionine:cytochrome-c-L-lysine N6-methyltransferase, encoded by A1WE_RS10985.
- S-Adenosyl-L-methionine + Calmodulin L-lysine <=> S-Adenosyl-L-homocysteine + Calmodulin N6-methyl-L-lysine + H+ in the cytosol. S-Adenosyl-L-methionine:calmodulin-L-lysine N6-methyltransferase, encoded by A1WE_RS10985.
- 16-Methoxy-2,3-dihydro-3-hydroxytabersonine + S-Adenosyl-L-methionine <=> S-Adenosyl-L-homocysteine + Deacetoxyvindoline + H+ in the cytosol. S-adenosyl-L-methionine:16-methoxy-2,3-dihydro-3-hydroxytabersonine N-methyltransferase, encoded by A1WE_RS21800 or WP_000805459.1.
- S-Adenosyl-L-methionine + Apigenin <=> Acacetin + S-Adenosyl-L-homocysteine + H+ in the cytosol. S-Adenosyl-L-methionine:5,7,4-trihydroxyflavone 4-O-methyltransferase, encoded by A1WE_RS14155 or WP_000098896.1.
- Caffeoyl-CoA + Pelargonidin 3,5-di-beta-D-glucoside <=> CoA + H+ + Pelargonidin 3-glucoside 5-caffeoylglucoside in the cytosol. hydroxycinnamoyl-CoA:anthocyanidin 3,5-diglucoside 5-O-glucoside-6-O-hydroxycinnamoyltransferase, encoded by A1WE_RS03120.
- Caffeoyl-CoA + Delphinidin 3,5-diglucoside <=> CoA + Delphinidin 3-glucoside 5-caffoyl-glucoside + H+ in the cytosol. hydroxycinnamoyl-CoA:anthocyanidin 3,5-diglucoside 5-O-glucoside-6-O-hydroxycinnamoyltransferase, encoded by A1WE_RS03120.
- 4-coumaroyl-CoA(4-) + Pelargonidin 3,5-di-beta-D-glucoside <=> Pelargonidin 3-O-beta-D-glucoside 5-O-(6-coumaroyl-beta-D-glucoside) + CoA in the cytosol. hydroxycinnamoyl-CoA:anthocyanidin 3,5-diglucoside 5-O-glucoside-6-O-hydroxycinnamoyltransferase, encoded by A1WE_RS03120.
- 4-coumaroyl-CoA(4-) + Delphinidin 3,5-diglucoside <=> Delphinidin 3-O-beta-D-glucoside 5-O-(6-coumaroyl-beta-D-glucoside) + CoA in the cytosol. hydroxycinnamoyl-CoA:anthocyanidin 3,5-diglucoside 5-O-glucoside-6-O-hydroxycinnamoyltransferase, encoded by A1WE_RS03120.
- Caffeoyl-CoA + Cyanin <=> Cyanidin 3-glucoside 5-caffeoylglucoside + CoA + H+ in the cytosol. hydroxycinnamoyl-CoA:anthocyanidin 3,5-diglucoside 5-O-glucoside-6-O-hydroxycinnamoyltransferase, encoded by A1WE_RS03120.
- 4-coumaroyl-CoA(4-) + Cyanin <=> Cyanidin 3-O-beta-D-glucoside 5-O-(6-coumaroyl-beta-D-glucoside) + CoA in the cytosol. hydroxycinnamoyl-CoA:anthocyanidin 3,5-diglucoside 5-O-glucoside-6-O-hydroxycinnamoyltransferase, encoded by A1WE_RS03120.
- Kievitone hydrate <=> H2O + Kievitone in the cytosol. Kievitone-hydrate hydro-lyase, encoded by A1WE_RS15580.
- 4-Methylumbelliferyl acetate + H2O <=> Acetate + H+ + Hymecromone in the cytosol. 4-Methylumbelliferyl-acetate acylhydrolase, encoded by WP_000801820.1 or A1WE_RS20275.
- anthranilate + Malonyl-CoA <=> CoA + N-Malonylanthranilate in the cytosol. Malonyl-CoA:anthranilate N-malonyltransferase, encoded by WP_001186656.1 or A1WE_RS21650.
- NAD+ + (R)-Mandelate <=> Benzoylformate + H+ + NADH in the cytosol. (R)-mandelate:NAD+ 2-oxidoreductase, encoded by WP_000799949.1 or WP_001289178.1 or A1WE_RS04600.
- O2 + Quercetin <=> 2-Protocatechoylphloroglucinolcarboxylate + carbon monoxide in the cytosol. quercetin:oxygen 2,3-oxidoreductase (decyclizing), encoded by WP_000639817.1.
- H2O + Raucaffricine <=> D-glucose + Vomilenine in the cytosol. Raucaffricine beta-D-glucohydrolase, encoded by WP_001567215.1.
- H2O + NAD+ + (R)-(+)-Citronellal <=> Citronellate + 2 H+ + NADH in the cytosol. (R)-(+)-Citronellal:NAD+ Oxidoreductase, encoded by WP_000799949.1 or A1WE_RS04600 or WP_001289178.1.
- H2O + NAD+ + (S)-3,7-Dimethyloct-6-enal <=> Citronellate + 2 H+ + NADH in the cytosol. (S)-(-)-Citronellal:NAD+ Oxidoreductase, encoded by WP_000799949.1 or WP_001289178.1 or A1WE_RS04600.
- NADP+ + Thiomorpholine 3-carboxylate <=> 3,4-Dehydrothiomorpholine-3-carboxylate + H+ + NADPH in the cytosol. thiomorpholine-3-carboxylate:NADP+ 5,6-oxidoreductase, encoded by A1WE_RS16760 or WP_001028095.1 or WP_001179443.1.
- NAD+ + Thiomorpholine 3-carboxylate <=> 3,4-Dehydrothiomorpholine-3-carboxylate + H+ + NADH in the cytosol. thiomorpholine-3-carboxylate:NAD+ 5,6-oxidoreductase, encoded by WP_001179443.1 or A1WE_RS16760 or WP_001028095.1.
- Violaxanthin <=> Neoxanthin in the cytosol. violaxanthin-neoxanthin isomerase (epoxide-opening), encoded by A1WE_RS22500 or A1WE_RS17870.
- 9-cis-Neoxanthin <=> 9-cis-Violaxanthin in the cytosol. violaxanthin-neoxanthin isomerase (epoxide-opening), encoded by A1WE_RS17870 or A1WE_RS22500.

Subsystem: Flavonoid, isoflavonoid, and polyphenol metabolism